Phenylpropanoid biosynthesis in Pantoea sp. (strain At-9b)
Subsystem of Path2Models BMID000000141128, a genome-scale metabolic model of Pantoea sp. (strain At-9b). It holds 5 reactions and 3 genes.
The model assigns no subsystems; reactions are grouped by the KEGG pathway of their KEGG reaction, so a group may be only a fragment of its pathway. Arrows are two-way because the pipeline did not curate directions.

1. Donor:hydrogen-peroxide oxidoreductase (MNXR15520_i), EC 1.11.1.21, 1.11.1.7
   4-hydroxycinnamyl alcohol <=> p-hydroxyphenyl lignin  (intracellular)
   Genes: Pat9b_2871
   KEGG R04007

2. Donor:hydrogen-peroxide oxidoreductase (MNXR15083_i), EC 1.11.1.21, 1.11.1.7
   coniferol <=> guaiacyl lignin  (intracellular)
   Genes: Pat9b_2871
   KEGG R02596

3. Donor:hydrogen-peroxide oxidoreductase (MNXR35951_i), EC 1.11.1.21, 1.11.1.7
   sinapyl alcohol <=> syringal lignin  (intracellular)
   Genes: Pat9b_2871
   KEGG R03919

4. beta-D-Glucosyl-2-coumarinate glucohydrolase (MNXR942_i), EC 3.2.1.21
   H2O + cis-beta-D-glucosyl-2-hydroxycinnamate <=> cis-2-coumarate + D-glucopyranose  (intracellular)
   Genes: Pat9b_1193 or Pat9b_5447
   KEGG R04998

5. R04999 (MNXR15869_i)
   H2O + coumarin <=> H(+) + cis-2-coumarate  (intracellular)
   KEGG R04999

Genes: Pat9b_2871, Pat9b_1193, Pat9b_5447